Biotin metabolism in Candidatus Protofrankia datiscae
Subsystem of KBase model GCF_000177615.2, a genome-scale metabolic model of Candidatus Protofrankia datiscae. It holds 3 reactions and 3 genes.
The model file names no subsystems; reactions are grouped by the subsystem or pathway that their identifiers have in BiGG, VMH, KEGG or MetaCyc, so a group may be only a fragment of its pathway.

reaction | equation | compartment | EC | gene rule | PMID
rxn02297_c0: 6-Carboxyhexanoyl-CoA:L-alanine C-carboxyhexanoyltransferase (decarboxylating) | L-Alanine + H+ + Pimeloyl-CoA => CoA + CO2 + 8-Amino-7-oxononanoate | cytosol | 2.3.1.47 | FSYMDG_RS04780 | -
rxn02312_c0: S-Adenosyl-L-methionine:8-amino-7-oxononanoate aminotransferase | S-Adenosyl-L-methionine + 8-Amino-7-oxononanoate <=> 7-8-Diaminononanoate + S-Adenosyl-4-methylthio-2-oxobutanoate | cytosol | 2.6.1.62 | FSYMDG_RS11700 | -
rxn02277_c0: 7,8-Diaminononanoate:carbon-dioxide cyclo-ligase | ATP + CO2 + 7-8-Diaminononanoate => ADP + Phosphate + 3 H+ + Dethiobiotin | cytosol | 6.3.3.3 | FSYMDG_RS04775 | -

Genes: FSYMDG_RS11700, FSYMDG_RS04775, FSYMDG_RS04780